Histidine metabolism in an organism or community that the file does not name
Subsystem of GCF_001457615_Pseud (hariszaf/metabolic_toy_model), a genome-scale metabolic model of an organism or community that the file does not name. It holds 17 reactions and 18 genes.
The model file names no subsystems; reactions are grouped by the subsystem or pathway that their identifiers have in BiGG, VMH, KEGG or MetaCyc, so a group may be only a fragment of its pathway.

1. Phosphoribosylpyrophosphate synthetase (PRPPS), EC 2.7.6.1
   ATP + Alpha-D-Ribose 5-phosphate ⇌ AMP + H+ + 5-Phospho-alpha-D-ribose 1-diphosphate  (cytosol)
   Genes: NZ_LN831024_1_4891

2. ATP phosphoribosyltransferase (ATPPRT), EC 2.4.2.17
   ATP + 5-Phospho-alpha-D-ribose 1-diphosphate → Diphosphate + 1-(5-Phosphoribosyl)-ATP  (cytosol)
   Genes: NZ_LN831024_1_4662 and NZ_LN831024_1_5183

3. Phosphoribosyl-ATP pyrophosphatase (PRATPP), EC 3.6.1.31
   H2O + 1-(5-Phosphoribosyl)-ATP → H+ + Diphosphate + 1-(5-Phosphoribosyl)-AMP  (cytosol)
   Genes: NZ_LN831024_1_5315

4. Phosphoribosyl-AMP cyclohydrolase (PRAMPC), EC 3.5.4.19
   H2O + 1-(5-Phosphoribosyl)-AMP → 1-(5-Phosphoribosyl)-5-[(5-phosphoribosylamino)methylideneamino]imidazole-4-carboxamide  (cytosol)

5. 1-(5-phosphoribosyl)-5-[(5-phosphoribosylamino)methylideneamino)imidazole-4-carboxamide isomerase (PRMICI), EC 5.3.1.16
   1-(5-Phosphoribosyl)-5-[(5-phosphoribosylamino)methylideneamino]imidazole-4-carboxamide ⇌ 5-[(5-phospho-1-deoxyribulos-1-ylamino)methylideneamino]-1-(5-phosphoribosyl)imidazole-4-carboxamide  (cytosol)

6. Imidazole-glycerol-3-phosphate synthase (IG3PS), EC 2.4.2.-, 4.1.3.-
   L-Glutamine + 5-[(5-phospho-1-deoxyribulos-1-ylamino)methylideneamino]-1-(5-phosphoribosyl)imidazole-4-carboxamide → 5-Amino-1-(5-Phospho-D-ribosyl)imidazole-4-carboxamide + D-erythro-1-(Imidazol-4-yl)glycerol 3-phosphate + L-Glutamate + H+  (cytosol)
   Genes: NZ_LN831024_1_5391 and NZ_LN831024_1_5394

7. Imidazoleglycerol-phosphate dehydratase (IGPDH), EC 4.2.1.19
   D-erythro-1-(Imidazol-4-yl)glycerol 3-phosphate → H2O + 3-(Imidazol-4-yl)-2-oxopropyl phosphate  (cytosol)
   Genes: NZ_LN831024_1_5395

8. Histidinol-phosphate transaminase (HSTPT), EC 2.6.1.9
   L-Glutamate + 3-(Imidazol-4-yl)-2-oxopropyl phosphate → 2-Oxoglutarate + L-Histidinol phosphate  (cytosol)
   Genes: NZ_LN831024_1_2474 or NZ_LN831024_1_4660

9. Histidinol-phosphatase (HISTP), EC 3.1.3.15
   H2O + L-Histidinol phosphate → L-Histidinol + Phosphate  (cytosol)
   Genes: NZ_LN831024_1_6

10. Histidinol dehydrogenase, cytosol (HDH), EC 1.1.1.23
   H2O + L-Histidinol + 2 Nicotinamide adenine dinucleotide → 3 H+ + L-Histidine + 2 Nicotinamide adenine dinucleotide - reduced  (cytosol)
   Genes: NZ_LN831024_1_4661

11. Histidase r (HISDr), EC 4.3.1.3
   L-Histidine → Ammonium + Urocanate  (cytosol)
   Genes: NZ_LN831024_1_5343 or NZ_LN831024_1_5348

12. Urocanase (URCN), EC 4.2.1.49
   H2O + Urocanate → 4-Imidazolone-5-propanoate  (cytosol)
   Genes: NZ_LN831024_1_5350

13. Imidazolonepropionase (IZPN), EC 3.5.2.7
   4-Imidazolone-5-propanoate + H2O → N-Formimidoyl-L-glutamate  (cytosol)
   Genes: NZ_LN831024_1_5342

14. Formimidoylglutamase (FGLU), EC 3.5.3.8
   N-Formimidoyl-L-glutamate + H2O → Formamide + L-Glutamate  (cytosol)
   Genes: NZ_LN831024_1_1798

15. N formimino L glutamate inimohydrolase (FORGLUIH2)
   N-Formimidoyl-L-glutamate + H2O + H+ → N-Formyl-L-glutamate + Ammonium  (cytosol)
   Genes: NZ_LN831024_1_5356

16. N Formyl L glutamate amidohydrolase (NFORGLUAH2)
   N-Formyl-L-glutamate + H2O → Formate + L-Glutamate + H+  (cytosol)
   Genes: NZ_LN831024_1_5341

17. Histidinol dehydrogenase (HISTD), EC 1.1.1.23
   H2O + L-Histidinol + 2 Nicotinamide adenine dinucleotide → 3 H+ + L-Histidine + 2 Nicotinamide adenine dinucleotide - reduced  (cytosol)
   Genes: NZ_LN831024_1_4661